# Cardiolipin Biosynthesis CL(14:1(9Z)/16:0/16:0/26:1(9Z)) (PW011006)

Organism: Saccharomyces cerevisiae S288C
Source: YMDB

## Proteins
Probable 1-acyl-sn-glycerol-3-phosphate acyltransferase (SLC1, YDL052C, P33333); Glycerol-3-phosphate O-acyltransferase 1 (GPT1, YBL011W, P32784); Glycerol-3-phosphate O-acyltransferase 2 (GPT2, YKR067W, P36148); Lysophospholipid acyltransferase (ALE1, YOR175C, Q08548); CDP-diacylglycerol--glycerol-3-phosphate 3-phosphatidyltransferase (PGS1, YCL004W, P25578); Phosphatidate cytidylyltransferase (CDS1, YBR029C, P38221); Cardiolipin synthase (CRD1, YDL142C, Q07560); Lipase 5 (TGL5, YOR081C, Q12043); Lipase 4 (TGL4, YKR089C, P36165); Phosphatidylglycerophosphatase GEP4, mitochondrial (GEP4, YHR100C, P38812); Taz1p (N1NWI7); Cld1p (N1P9W4); Mitochondrial distribution and morphology protein 35 (MDM35, YKL053C-A, O60200); Mitochondrial distribution and morphology protein 10 (MDM10, YAL010C, P18409); Maintenance of mitochondrial morphology protein 1 (MMM1, YLL006W, P41800); Mitochondrial distribution and morphology protein 34 (MDM34, YGL219C, P53083); Phosphatidate cytidylyltransferase, mitochondrial (TAM41, YGR046W, P53230); Protein UPS1, mitochondrial (UPS1, YLR193C, Q05776); Lysophosphatidic acid:oleoyl-CoA acyltransferase 1 (LOA1, YPR139C, Q06508); Mitochondrial distribution and morphology protein 12 (MDM12, YOL009C, Q92328)

## Metabolites
Coenzyme A; Glycerol 3-phosphate; Pyrophosphate; LPA(16:0/0:0); Cytidine triphosphate; Palmityl-CoA; Dihydroxyacetone phosphate; Cytidine monophosphate; NADPH; NADP; hexadec-2-enoyl-CoA; palmitoyl-CoA; hydron; water; phosphate; PA(14:1(9Z)/16:0); PA(16:0/16:1(9Z)); CL(14:1(9Z)/16:0/16:0/26:1(9Z)); 1-MLCL(0:0/14:1(9Z)/16:0/16:0); 2-MLCL(14:1(9Z)/16:0/16:0/0:0); CDP-DG(14:1(9Z)/16:0); CDP-DG(16:0/26:1(9Z)); PGP(14:1(9Z)/16:0); PG(14:1(9Z)/16:0); Glycerone phosphate

## Reactions of these enzymes among the pathway's metabolites
1. PA(14:1(9Z)/16:0) + Hydrogen Ion + Cytidine triphosphate => Pyrophosphate + CDP-DG(14:1(9Z)/16:0); enzyme: Phosphatidate cytidylyltransferase (CDS1), Phosphatidate cytidylyltransferase, mitochondrial (TAM41)
2. CDP-DG(14:1(9Z)/16:0) + Glycerol 3-phosphate => PGP(14:1(9Z)/16:0) + Hydrogen Ion + Cytidine monophosphate; enzyme: CDP-diacylglycerol--glycerol-3-phosphate 3-phosphatidyltransferase (PGS1)
3. PGP(14:1(9Z)/16:0) + Water => Phosphate + PG(14:1(9Z)/16:0); enzyme: Phosphatidylglycerophosphatase GEP4, mitochondrial (GEP4)
4. PG(14:1(9Z)/16:0) + CDP-DG(16:0/26:1(9Z)) => Cytidine monophosphate + Hydrogen Ion + CL(14:1(9Z)/16:0/16:0/26:1(9Z)); enzyme: Cardiolipin synthase (CRD1)
5. CL(14:1(9Z)/16:0/16:0/26:1(9Z)) => 1-MLCL(0:0/14:1(9Z)/16:0/16:0); enzyme: Cld1p (N1P9W4)
6. 2-MLCL(14:1(9Z)/16:0/16:0/0:0) => CL(14:1(9Z)/16:0/16:0/26:1(9Z)); enzyme: Taz1p (N1NWI7)